Roseibacterium-elongatum (paromita98/RECONSTRUCTION-OF-GENOME-SCALE-METABOLIC-MODEL): acetylene degradation
Organism: Roseicyclus elongatus
21 reactions and 1 gene.

- ATP + Acetate <=> ADP + Acetylphosphate in the cytosol. ATP:acetate phosphotransferase (EC 2.7.2.15, 2.7.2.1), no gene assigned.
- Phosphate + Acetyl-CoA <=> CoA + Acetylphosphate in the cytosol. acetyl-CoA:phosphate acetyltransferase (EC 2.3.1.8), no gene assigned.
- NAD + Ethanol <=> H+ + NADH + Acetaldehyde in the cytosol. Ethanol:NAD+ oxidoreductase (EC 1.1.1.1), no gene assigned.
- NAD + CoA + Acetaldehyde <=> H+ + NADH + Acetyl-CoA in the cytosol. acetaldehyde:NAD+ oxidoreductase (CoA-acetylating) (EC 1.2.1.10), no gene assigned.
- NAD + Glycerol <=> H+ + NADH + D-Glyceraldehyde in the cytosol. Glycerol:NAD+ oxidoreductase (EC 1.1.1.1), no gene assigned.
- NAD + CoA + Butanal <=> H+ + NADH + Butyryl-CoA in the cytosol. butanal:NAD+ oxidoreductase (CoA-acylating) (EC 1.2.1.10), no gene assigned.
- NAD + Retinol <=> H+ + NADH + Retinal in the cytosol. Retinol:NAD+ oxidoreductase (EC 1.1.1.105), encoded by NZ_CP004372_1_1499462_1498662.
- H+ + NADH + Propanal <=> NAD + Optal in the cytosol. Propane-1,3-diol:NAD+ 1-oxidoreductase (EC 1.1.1.1), no gene assigned.
- NAD + 2-phenylethanol <=> H+ + NADH + alpha-Tolualdehyde in the cytosol. Phenylethylalcohol:NAD+ oxidoreductase (EC 1.1.1.1), no gene assigned.
- NAD + Tyrosol <=> H+ + NADH + 4-Hydroxyphenylacetaldehyde in the cytosol. 4-Hydroxyphenylethanol:NAD+ oxidoreductase (EC 1.1.1.1), no gene assigned.
- NAD + 5beta-Cholestane-3alpha,7alpha,26-triol <=> H+ + NADH + 3alpha,7alpha-Dihydroxy-5beta-cholestan-26-al in the cytosol. rxn03282 (EC 1.1.1.1), no gene assigned.
- NAD + 3,4-Dihydroxyphenylethyleneglycol <=> H+ + NADH + 3,4-Dihydroxymandelaldehyde in the cytosol. 3,4-Dihydroxyphenylethyleneglycol:NAD+ oxidoreductase (EC 1.1.1.1), no gene assigned.
- NAD + Isoamyl alcohol <=> H+ + NADH + 3-Methylbutanal in the cytosol. 3-Methylbutanol:NAD(P) oxidoreductase (EC 1.1.1.1), no gene assigned.
- NAD + 1-Naphthalenemethanol <=> H+ + NADH + 1-Naphthaldehyde in the cytosol. 1-hydroxymethylnaphthalene:NAD+ oxidoreductase (EC 1.1.1.1), no gene assigned.
- NAD + (2-Naphthyl)methanol <=> H+ + NADH + 2-Naphthaldehyde in the cytosol. (2-naphthyl)methanol:NAD+ oxidoreductase (EC 1.1.1.1), no gene assigned.
- H+ + NADH + Chloral hydrate => H2O + NAD + Trichloroethanol in the cytosol. Trichloroethanol:NAD+ oxidoreductase (EC 1.1.1.1), no gene assigned.
- H+ + NADH + Aldophosphamide <=> NAD + Alcophosphamide in the cytosol. alcophosphamide:NAD+ oxidoreductase (EC 1.1.1.1), no gene assigned.
- NAD + 2-Phenyl-1,3-propanediol monocarbamate <=> H+ + NADH + 3-Carbamoyl-2-phenylpropionaldehyde in the cytosol. 2-phenyl-1,3-propanediol monocarbamate:NAD+ oxidoreductase (EC 1.1.1.1), no gene assigned.
- NAD + 4-Hydroxy-5-phenyltetrahydro-1,3-oxazin-2-one <=> H+ + NADH + 5-Phenyl-1,3-oxazinane-2,4-dione in the cytosol. 4-hydroxy-5-phenyltetrahydro-1,3-oxazin-2-one:NAD+ oxidoreductase (EC 1.1.1.1), no gene assigned.
- NAD + trans-3-Chloro-2-propene-1-ol <=> H+ + NADH + 3-Chloroallyl aldehyde in the cytosol. trans-3-Chloro-2-propene-1-ol:NAD+ oxidoreductase (EC 1.1.1.1), no gene assigned.
- NAD + cis-3-Chloro-2-propene-1-ol <=> H+ + NADH + cis-3-Chloroallyl aldehyde in the cytosol. cis-3-Chloro-2-propene-1-ol:NAD+ oxidoreductase (EC 1.1.1.1), no gene assigned.